One subsystem of Lactobacillus_salivarius (ChildrenGutMicrobialGEMs), a genome-scale metabolic model of Ligilactobacillus salivarius: 48 reactions.

reaction | equation | compartment | EC | gene rule | PMID
GTP:cytidine 5'-phosphotransferase | Cytidine + GTP <-> CMP + GDP | cyrosol | 2.7.1.- | - | -
dGTP:uridine 5'-phosphotransferase | Uridine + dGTP <-> UMP + dGDP | cyrosol | 2.7.1.48 | - | -
dCTP:uridine 5'-phosphotransferase | Uridine + dCTP <-> UMP + dCDP | cyrosol | 2.7.1.48 | - | -
dTTP:uridine 5'-phosphotransferase | Uridine + TTP <-> UMP + dTDP | cyrosol | 2.7.1.48 | - | -
ITP:uridine 5'-phosphotransferase | Uridine + ITP <-> UMP + IDP | cyrosol | 2.7.1.48 | - | -
ITP:cytidine 5'-phosphotransferase | Cytidine + ITP <-> CMP + IDP | cyrosol | 2.7.1.48 | - | -
UTP:uridine 5'-phosphotransferase | Uridine + UTP <-> UMP + UDP | cyrosol | 2.7.1.48 | - | -
dUTP:uridine 5'-phosphotransferase | Uridine + dUTP <-> UMP + dUDP | cyrosol | 2.7.1.48 | - | -
dATP:uridine 5'-phosphotransferase | Uridine + dATP <-> UMP + dADP | cyrosol | 2.7.1.48 | - | -
ATP:uridine 5'-phosphotransferase | ATP + Uridine <-> ADP + UMP | cyrosol | 2.7.1.48 | - | -
GTP:uridine 5'-phosphotransferase | Uridine + GTP <-> UMP + GDP | cyrosol | 2.7.1.48 | - | -
ATP:nucleoside-phosphate phosphotransferase | ATP + UMP -> ADP + UDP | cyrosol | 2.7.4.- | unknown gene | -
dATP:cytidine 5'-phosphotransferase | Cytidine + dATP <-> CMP + dADP | cyrosol | 2.7.1.48 | - | -
dUTP:cytidine 5'-phosphotransferase | Cytidine + dUTP <-> CMP + dUDP | cyrosol | 2.7.1.48 | - | -
ATP:nucleoside-diphosphate phosphatransferase | ATP + dUDP <-> ADP + dUTP | cyrosol | 2.7.4.6 | - | -
dUTP nucleotidohydrolase | H2O + dUTP -> PPi + dUMP | cyrosol | 3.6.1.19 | - | -
ATP:deoxyuridine 5'-phosphotransferase | ATP + Deoxyuridine <-> ADP + dUMP | cyrosol | 2.7.1.21 | - | -
5,10-Methylenetetrahydrofolate:dUMP C-methyltransferase | dUMP + 5-10-Methylenetetrahydrofolate -> dTMP + Dihydrofolate | cyrosol | 2.1.1.45 | - | -
ATP:thymidine 5'-phosphotransferase | ATP + Thymidine <-> ADP + dTMP | cyrosol | 2.7.1.21 | - | -
ATP:dTMP phosphotransferase | ATP + dTMP <-> ADP + dTDP | cyrosol | 2.7.4.12 | - | -
dTTP:cytidine 5'-phosphotransferase | TTP + Cytidine <-> CMP + dTDP | cyrosol | 2.7.1.48 | - | -
ATP:nucleoside-diphosphate phosphatransferase | ATP + dTDP <-> ADP + TTP | cyrosol | 2.7.4.6 | - | -
ATP:nucleoside-diphosphate phosphatransferase | ATP + dCDP <-> ADP + dCTP | cyrosol | 2.7.4.6 | - | -
dCTP:cytidine 5'-phosphotransferase | dCTP + Cytidine <-> dCDP + CMP | cyrosol | 2.7.1.48 | - | -
ATP:CMP phosphotransferase | ATP + dCMP <-> ADP + dCDP | cyrosol | 2.7.4.14 | - | -
dGTP:cytidine 5'-phosphotransferase | Cytidine + dGTP <-> CMP + dGDP | cyrosol | 2.7.1.48 | - | -
ATP:nucleoside-diphosphate phosphatransferase | ATP + UDP <-> ADP + UTP | cyrosol | 2.7.4.6 | - | -
UTP:ammonia ligase(ADP-forming) | ATP + NH3 + UTP <-> 2 H+ + ADP + Phosphate + CTP | cyrosol | 6.3.4.2 | - | -
ATP:nucleoside-diphosphate phosphatransferase | ATP + CDP <-> ADP + CTP | cyrosol | 2.7.4.6 | - | -
Ribonucleotide reductase: CTP | CTP + trdrd -> dCTP + H2O + trdox | cyrosol | 1.17.4.2 | - | -
TRDR | H+ + NADPH + trdox <-> NADP + trdrd | cyrosol | 1.6.4.5 | - | -
Ribonucleotide reductase: UTP | trdrd + UTP -> H2O + dUTP + trdox | cyrosol | 1.17.4.2 | - | -
2'-Deoxycytidine diphosphate:oxidized-thioredoxin 2'-oxidoreductase | trdrd + CDP -> dCDP + H2O + trdox | cyrosol | 1.17.4.1 | - | -
2'-Deoxyuridine 5'-diphosphate:oxidized-thioredoxin | UDP + trdrd -> H2O + dUDP + trdox | cyrosol | 1.17.4.1 | - | -
UTP:cytidine 5'-phosphotransferase | Cytidine + UTP <-> CMP + UDP | cyrosol | 2.7.1.48 | - | -
UTP:ammonia ligase(ADP-forming) | ATP + H2O + L-Glutamine + UTP -> 2 H+ + ADP + Phosphate + L-Glutamate + CTP | cyrosol | 6.3.4.2 | - | -
(S)-Dihydroorotate:oxygen oxidoreductase | O2 + S-Dihydroorotate -> H2O2 + Orotate | cyrosol | 1.3.3.1 | - | -
Orotidine-5'-phosphate:pyrophosphate phosphoribosyltransferase | PRPP + Orotate -> PPi + Orotidylic acid | cyrosol | 2.4.2.10 | - | -
Orotidine-5'-phosphate carboxy-lyase | H+ + Orotidylic acid -> UMP + CO2 | cyrosol | 4.1.1.23 | - | -
ATP:CMP phosphotransferase | ATP + CMP <-> ADP + CDP | cyrosol | 2.7.4.14 | - | -
(S)-Dihydroorotate amidohydrolase | H2O + S-Dihydroorotate <-> H+ + N-Carbamoyl-L-aspartate | cyrosol | 3.5.2.3 | - | -
Carbon-dioxide:L-glutamine amido-ligase (ADP-forming, | 2 ATP + H2O + L-Glutamine + H2CO3 -> H+ + 2 ADP + Phosphate + L-Glutamate + Carbamoylphosphate | cyrosol | 6.3.5.5 | - | -
Carbamoyl-phosphate:L-aspartate carbamoyltransferase | L-Aspartate + Carbamoylphosphate -> 2 H+ + Phosphate + N-Carbamoyl-L-aspartate | cyrosol | 2.1.3.2 | - | -
dCMP aminohydrolase | H+ + H2O + dCMP -> NH3 + dUMP | cyrosol | 3.5.4.12 | - | -
Uridine:orthophosphate ribosyltransferase | H+ + Uridine + Phosphate <-> Uracil + Ribose 1-phosphate | cyrosol | 2.4.2.2 | - | -
UMP:pyrophosphate phosphoribosyltransferase | PRPP + Uracil -> PPi + UMP | cyrosol | 2.4.2.9 | - | -
Uracil hydro-lyase (adding D-ribose 5-phosphate) | ribose-5-phosphate + Uracil -> H2O + Pseudouridine 5'-phosphate | cyrosol | 4.2.1.70 | - | -
ATP:cytidine 5'-phosphotransferase | ATP + Cytidine <-> ADP + CMP | cyrosol | 2.7.1.- | - | -

Subsystem: Pyrimidine metabolism